Valine, leucine and isoleucine biosynthesis in Akkermansia muciniphila
Subsystem of 239935.2189 (emmamglass/ProbioticsAndWomensHealth), a genome-scale metabolic model of Akkermansia muciniphila. It holds 17 reactions and 11 genes.
The model file names no subsystems; reactions are grouped by the subsystem or pathway that their identifiers have in BiGG, VMH, KEGG or MetaCyc, so a group may be only a fragment of its pathway.
The model names genes by KEGG entries, such as amu:Amuc_1178. These are probably homologs, not this organism's own genes.

1. (R)-2,3-Dihydroxy-3-methylbutanoate:NADP+ oxidoreductase, EC 1.1.1.86
   NADP + 2,3-Dihydroxy-isovalerate ⇌ NADPH + H+ + 2-Oxo-3-hydroxyisovalerate  (cytosol)
   Genes: amu:Amuc_1178

2. (S)-2-Acetolactate methylmutase, EC 1.1.1.86, 5.4.99.3
   (2S)-2-hydroxy-2-methyl-3-oxobutanoate ⇌ 2-Oxo-3-hydroxyisovalerate  (cytosol)
   Genes: amu:Amuc_1178

3. (R)-2,3-Dihydroxy-3-methylpentanoate:NADP+ oxidoreductase, EC 1.1.1.86
   2,3-Dihydroxy-3-methylvalerate + NADP ⇌ NADPH + H+ + (R)-3-Hydroxy-3-methyl-2-oxopentanoate  (cytosol)
   Genes: amu:Amuc_1178

4. (S)-2-Aceto-2-hydroxybutanoate:NADP+ oxidoreductase (isomerizing), EC 1.1.1.86, 5.4.99.3
   2-Aceto-2-hydroxybutanoate ⇌ (R)-3-Hydroxy-3-methyl-2-oxopentanoate  (cytosol)
   Genes: amu:Amuc_1178

5. (2R,3S)-3-isopropylmalate:NAD+ oxidoreductase, EC 1.1.1.85
   3-Isopropylmalate + NAD ⇌ 2-isopropyl-3-oxosuccinate + NADH + H+  (cytosol)
   Genes: amu:Amuc_0785

6. Isopropylmalate Isomerase, EC 4.2.1.33
   3-Isopropylmalate ⇌ 2-Isopropylmaleate + H2O  (cytosol)
   Genes: amu:Amuc_0667 or amu:Amuc_0666

7. Isopropylmalate Isomerase, EC 4.2.1.33
   2-Isopropylmalate ⇌ H2O + 2-Isopropylmaleate  (cytosol)
   Genes: amu:Amuc_0667 or amu:Amuc_0666

8. (R)-2-Methylmalate Hydro-Lyase, EC 4.2.1.35
   D-Citramalate ⇌ H2O + Citraconate  (cytosol)
   Genes: amu:Amuc_0667 or amu:Amuc_0666

9. 2-methylmaleate hydratase
   Citraconate + H2O ⇌ D-erythro-3-Methylmalate  (cytosol)
   Genes: amu:Amuc_0667 or amu:Amuc_0666

10. (2R,3S)-3-methylmalate:NAD+ oxidoreductase, EC 1.1.1.85
   D-erythro-3-Methylmalate + NAD → NADH + CO2 + 2-Oxobutyrate  (cytosol)
   Genes: amu:Amuc_0785

11. Acetolactate Synthase, EC 2.2.1.6
   Pyruvate + H+ + 2-Oxobutyrate ⇌ CO2 + 2-Aceto-2-hydroxybutanoate  (cytosol)
   Genes: amu:Amuc_1650 or amu:Amuc_0809

12. (S)-2-acetolactate pyruvate-lyase (carboxylating), EC 2.2.1.6, 4.1.3.18
   2 Pyruvate + H+ → CO2 + (2S)-2-hydroxy-2-methyl-3-oxobutanoate  (cytosol)
   Genes: amu:Amuc_1650 or amu:Amuc_0809

13. (R)-2,3-Dihydroxy-3-methylbutanoate:NADP+ oxidoreductase (isomerizing), EC 1.1.1.86
   (2S)-2-hydroxy-2-methyl-3-oxobutanoate + NADPH + H+ ⇌ (2R)-2,3-dihydroxy-3-methylbutanoate + NADP  (cytosol)
   Genes: amu:Amuc_1178

14. (R)-2,3-Dihydroxy-3-methylbutanoate hydro-lyase, EC 4.2.1.9
   (2R)-2,3-dihydroxy-3-methylbutanoate → H2O + 3-Methyl-2-oxobutanoate  (cytosol)
   Genes: amu:Amuc_1111

15. 2-Isopropylmalate Synthase, EC 2.3.3.13, 4.1.3.12
   H2O + Acetyl-CoA + 3-Methyl-2-oxobutanoate → 2-Isopropylmalate + CoA + H+  (cytosol)
   Genes: amu:Amuc_2039 or sku:Sulku_2675 or amu:Amuc_0065

16. Valine--Pyruvate Aminotransferase, EC 2.6.1.66
   Pyruvate + L-Valine ⇌ L-Alanine + 3-Methyl-2-oxobutanoate  (cytosol)
   Genes: amu:Amuc_1487

17. Dihydroxy-Acid Dehydratase, EC 4.2.1.9
   2,3-Dihydroxy-3-methylvalerate → H2O + 3MOP  (cytosol)
   Genes: amu:Amuc_1111

Genes: amu:Amuc_2039, sku:Sulku_2675, amu:Amuc_0065, amu:Amuc_1178, amu:Amuc_0785, amu:Amuc_0667, amu:Amuc_0666, amu:Amuc_1650, amu:Amuc_0809, amu:Amuc_1487, amu:Amuc_1111